Cardiolipin Biosynthesis CL(18:1(11Z)/22:5(4Z,7Z,10Z,13Z,16Z)/18:2(9Z,12Z)/18:1(11Z)) (SMP0028770, PW029647)

Organism: Homo sapiens
Category: Metabolic

Summary
Cardiolipin (CL) is an important component of the inner mitochondrial membrane where it constitutes about 20% of the total lipid composition. It is essential for the optimal function of numerous enzymes that are involved in mitochondrial energy metabolism. (Wikipedia) Cardiolipin biosynthesis occurs mainly in the mitochondria, but there also exists an alternative synthesis route for CDP-diacylglycerol that takes place in the endoplasmic reticulum. This second route may supplement this pathway. All membrane-localized enzymes are coloured dark green in the image. First, dihydroxyacetone phosphate (or glycerone phosphate) from glycolysis is used by the cytosolic enzyme glycerol-3-phosphate dehydrogenase [NAD(+)] to synthesize sn-glycerol 3-phosphate. Second, the mitochondrial outer membrane enzyme glycerol-3-phosphate acyltransferase esterifies an acyl-group to the sn-1 position of sn-glycerol 3-phosphate to form 1-acyl-sn-glycerol 3-phosphate (lysophosphatidic acid or LPA). Third, the enzyme 1-acyl-sn-glycerol-3-phosphate acyltransferase converts LPA into phosphatidic acid (PA or 1,2-diacyl-sn-glycerol 3-phosphate) by esterifying an acyl-group to the sn-2 position of the glycerol backbone. PA is then transferred to the inner mitochondrial membrane to continue cardiolipin synthesis. Fourth, magnesium-dependent phosphatidate cytidylyltransferase catalyzes the conversion of PA into CDP-diacylglycerol. Fifth, CDP-diacylglycerol--glycerol-3-phosphate 3-phosphatidyltransferase synthesizes phosphatidylglycerophosphate (PGP). Sixth, phosphatidylglycerophosphatase and protein-tyrosine phosphatase dephosphorylates PGP to form phosphatidylglycerol (PG). Last, cardiolipin synthase catalyzes the synthesis of cardiolipin by transferring a phosphatidyl group from a second CDP-diacylglycerol to PG. It requires a divalent metal cation cofactor.

Reactions and transport
1. NADH + Dihydroxyacetone phosphate + Hydrogen Ion => NAD + Glycerol 3-phosphate; enzyme: Glycerol-3-phosphate dehydrogenase [NAD(+)], cytoplasmic (GPD1)
2. Glycerol 3-phosphate + cis-Vaccenoyl-CoA => Coenzyme A + LPA(18:1(11Z)/0:0); enzyme: Glycerol-3-phosphate acyltransferase 1, mitochondrial (GPAM)
3. Osbondoyl-CoA + LPA(18:1(11Z)/0:0) => Coenzyme A + PA(18:1(11Z)/22:5(4Z,7Z,10Z,13Z,16Z)); enzyme: 1-acyl-sn-glycerol-3-phosphate acyltransferase epsilon (AGPAT5)
4. Cytidine triphosphate + PA(18:1(11Z)/22:5(4Z,7Z,10Z,13Z,16Z)) => CDP-DG(18:1(11Z)/22:5(4Z,7Z,10Z,13Z,16Z)) + Pyrophosphate; enzyme: Phosphatidate cytidylyltransferase 2 (CDS2); EC 2.7.7.41
5. CDP-DG(18:1(11Z)/22:5(4Z,7Z,10Z,13Z,16Z)) + Glycerol 3-phosphate => Cytidine monophosphate + PGP(18:1(11Z)/22:5(4Z,7Z,10Z,13Z,16Z)); enzyme: CDP-diacylglycerol--glycerol-3-phosphate 3-phosphatidyltransferase, mitochondrial (PGS1); EC 2.7.8.5
6. Water + PGP(18:1(11Z)/22:5(4Z,7Z,10Z,13Z,16Z)) => PG(18:1(11Z)/22:5(4Z,7Z,10Z,13Z,16Z)) + Phosphate; enzyme: Phosphatidylglycerophosphatase and protein-tyrosine phosphatase 1 (PTPMT1)
7. PG(18:1(11Z)/22:5(4Z,7Z,10Z,13Z,16Z)) + CDP-DG(18:2(9Z,12Z)/18:1(11Z)) => Cytidine monophosphate + CL(18:1(11Z)/22:5(4Z,7Z,10Z,13Z,16Z)/18:2(9Z,12Z)/18:1(11Z)); enzyme: Cardiolipin synthase (CRLS1)

Linked pathways
Glycolysis via Dihydroxyacetone phosphate

Proteins
Phosphatidate cytidylyltransferase 2 (CDS2, O95674); Cardiolipin synthase (CRLS1, Q9UJA2); CDP-diacylglycerol--glycerol-3-phosphate 3-phosphatidyltransferase, mitochondrial (PGS1, Q32NB8); Glycerol-3-phosphate acyltransferase 1, mitochondrial (GPAM, Q9HCL2); Glycerol-3-phosphate dehydrogenase [NAD(+)], cytoplasmic (GPD1, P21695); Phosphatidylglycerophosphatase and protein-tyrosine phosphatase 1 (PTPMT1, Q8WUK0); 1-acyl-sn-glycerol-3-phosphate acyltransferase epsilon (AGPAT5, Q9NUQ2)

Metabolites
CDP-DG(18:1(11Z)/22:5(4Z,7Z,10Z,13Z,16Z)); CDP-DG(18:2(9Z,12Z)/18:1(11Z)); CL(18:1(11Z)/22:5(4Z,7Z,10Z,13Z,16Z)/18:2(9Z,12Z)/18:1(11Z)); Coenzyme A; Cytidine monophosphate; Cytidine triphosphate; Dihydroxyacetone phosphate; Glycerol 3-phosphate; Hydrogen Ion; LPA(18:1(11Z)/0:0); NAD; NADH; Osbondoyl-CoA; PA(18:1(11Z)/22:5(4Z,7Z,10Z,13Z,16Z)); PG(18:1(11Z)/22:5(4Z,7Z,10Z,13Z,16Z)); PGP(18:1(11Z)/22:5(4Z,7Z,10Z,13Z,16Z)); Phosphate; Pyrophosphate; Water; cis-Vaccenoyl-CoA

References
PMID 16678169, PMID 21173190, PMID 22409430, PMID 18238778, PMID 16460752, PMID 24549054, PMID 7772607, PMID 14702039, PMID 17974005